Fatty Acid Metabolism in an organism or community that the file does not name
Subsystem of yeast (arianccbasile/FBA_OLISSIPO_Winter_School), a genome-scale metabolic model of an organism or community that the file does not name. It holds 12 reactions and 8 genes.
The model file names no subsystems; reactions are grouped by the subsystem or pathway that their identifiers have in BiGG, VMH, KEGG or MetaCyc, so a group may be only a fragment of its pathway.

1. Palmitoyl CoA desaturase  n C160CoA   n C161CoA (DESAT16), EC 1.14.19.1
   H+ + NADPH + O2 + Palmitoyl-CoA (n-C16:0CoA) → 2 H2O + Hexadecenoyl-CoA (n-C16:1CoA) + NADP+  (cytosol)
   Genes: sp_P21147_ACO1_YEAST

2. Stearoyl CoA desaturase  n C180CoA   n C181CoA (DESAT18), EC 1.14.19.1
   H+ + NADPH + O2 + Stearoyl-CoA (n-C18:0CoA) → 2 H2O + NADP+ + Octadecenoyl-CoA (n-C18:1CoA)  (cytosol)
   Genes: sp_P21147_ACO1_YEAST

3. FAO10
   ATP + 9 CoA + 7 FAD + 8 H2O + 8 NAD+ + Octadecenoate (n-C18:1) → 9 Acetyl-CoA + AMP + 7 FADH2 + 8 H+ + 8 NADH + Diphosphate  (cytosol)

4. Fatty acid synthase  n C80   lumped reaction (FAS80_L), EC 2.3.1.85
   Acetyl-CoA + 8 H+ + 3 Malonyl-CoA + 6 NADPH → 3 CO2 + 4 CoA + 2 H2O + 6 NADP+ + Octanoate (n-C8:0)  (cytosol)
   Genes: G_sp_Q07530_YD114_YEAST or (G_sp_P07149_FAS1_YEAST and sp_P19097_FAS2_YEAST and sp_P31787_ACBP_YEAST and sp_Q00955_ACAC_YEAST)

5. Fatty acid synthase  n C100 (FAS100), EC 2.3.1.85
   3 H+ + Malonyl-CoA + 2 NADPH + Octanoate (n-C8:0) → CO2 + CoA + Decanoate (n-C10:0) + H2O + 2 NADP+  (cytosol)
   Genes: G_sp_Q07530_YD114_YEAST or (G_sp_P07149_FAS1_YEAST and sp_P19097_FAS2_YEAST and sp_P31787_ACBP_YEAST and sp_Q00955_ACAC_YEAST)

6. Fatty acid synthase  n C120 (FAS120), EC 2.3.1.85
   Decanoate (n-C10:0) + 3 H+ + Malonyl-CoA + 2 NADPH → CO2 + CoA + Dodecanoate (n-C12:0) + H2O + 2 NADP+  (cytosol)
   Genes: G_sp_Q07530_YD114_YEAST or (G_sp_P07149_FAS1_YEAST and sp_P19097_FAS2_YEAST and sp_P31787_ACBP_YEAST and sp_Q00955_ACAC_YEAST)

7. Fatty acid synthase  n C140 (FAS140), EC 2.3.1.85
   Dodecanoate (n-C12:0) + 3 H+ + Malonyl-CoA + 2 NADPH → CO2 + CoA + H2O + 2 NADP+ + Tetradecanoate (n-C14:0)  (cytosol)
   Genes: G_sp_Q07530_YD114_YEAST or (G_sp_P07149_FAS1_YEAST and sp_P19097_FAS2_YEAST and sp_P31787_ACBP_YEAST and sp_Q00955_ACAC_YEAST)

8. Fatty acid synthase  n C160 (FAS160), EC 2.3.1.85
   3 H+ + Malonyl-CoA + 2 NADPH + Tetradecanoate (n-C14:0) → CO2 + CoA + H2O + Hexadecanoate (n-C16:0) + 2 NADP+  (cytosol)
   Genes: G_sp_Q07530_YD114_YEAST or (G_sp_P07149_FAS1_YEAST and sp_P19097_FAS2_YEAST and sp_P31787_ACBP_YEAST and sp_Q00955_ACAC_YEAST)

9. Fatty acid synthase  n C180 (FAS180), EC 2.3.1.85
   3 H+ + Hexadecanoate (n-C16:0) + Malonyl-CoA + 2 NADPH → CO2 + CoA + H2O + 2 NADP+ + Octadecanoate (n-C18:0)  (cytosol)
   Genes: G_sp_Q07530_YD114_YEAST or (G_sp_P07149_FAS1_YEAST and sp_P19097_FAS2_YEAST and sp_P31787_ACBP_YEAST and sp_Q00955_ACAC_YEAST)

10. FAS200
   3 H+ + Malonyl-CoA + 2 NADPH + Octadecanoate (n-C18:0) → CO2 + CoA + H2O + 2 NADP+ + Arachidic acid  (cytosol)
   Genes: sp_Q07530_YD114_YEAST

11. Fatty acid synthase  n C181 (FAS181)
   4 H+ + Hexadecanoate (n-C16:0) + Malonyl-CoA + 3 NADPH + O2 → CO2 + CoA + 3 H2O + 3 NADP+ + Octadecenoate (n-C18:1)  (cytosol)
   Genes: G_sp_P39540_ELO1_YEAST or sp_Q07530_YD114_YEAST

12. Fatty acid synthase  n C161 (FAS161)
   4 H+ + Malonyl-CoA + 3 NADPH + O2 + Tetradecanoate (n-C14:0) → CO2 + CoA + 3 H2O + Hexadecenoate (n-C16:1) + 3 NADP+  (cytosol)
   Genes: G_sp_P39540_ELO1_YEAST or sp_Q07530_YD114_YEAST